Cysteine and methionine metabolism in Bifidobacterium longum (strain NCC 2705)
Subsystem of Path2Models BMID000000140459, a genome-scale metabolic model of Bifidobacterium longum (strain NCC 2705). It holds 35 reactions and 42 genes.
The model assigns no subsystems; reactions are grouped by the KEGG pathway of their KEGG reaction, so a group may be only a fragment of its pathway. Arrows are two-way because the pipeline did not curate directions.

1. L-serine hydro-lyase (adding homocysteine; L-cystathionine-forming) (MNXR1363_i), EC 4.2.1.22
   H2O + L-cystathionine dizwitterion <=> homocysteine zwitterion + L-serine  (intracellular)
   Genes: BL1156 or MetaCyc_GI1E_823_MONOMER

2. L-cystathionine L-homocysteine-lyase (deaminating; pyruvate-forming) (MNXR1361_i), EC 4.4.1.8
   H2O + L-cystathionine dizwitterion <=> homocysteine zwitterion + NH4(+) + pyruvate  (intracellular)
   Genes: BL0078 or BL1268 or BL1776 or MetaCyc_GI1E_77_MONOMER

3. 5-Methyltetrahydropteroyltri-L-glutamate:L-homocysteine S-methyltransferase (MNXR7613_i), EC 2.1.1.14
   homocysteine zwitterion + 5-methyltetrahydropteroyltri-L-glutamate(4-) <=> tetrahydropteroyltri-L-glutamate(4-) + L-methionine zwitterion  (intracellular)
   Genes: BL0798 or MetaCyc_GI1E_464_MONOMER

4. ATP:L-methionine S-adenosyltransferase (MNXR3487_i), EC 2.5.1.6
   H2O + ATP + L-methionine zwitterion <=> diphosphate(3-) + S-adenosyl-L-methionine + phosphate  (intracellular)
   Genes: BL1786 or MetaCyc_GI1E_1771_MONOMER

5. S-Adenosyl-L-methionine:DNA (cytosine-5-)-methyltransferase (MNXR59724_i), EC 2.1.1.37
   H(+) + a DNA 5-methylcytosine + S-adenosyl-L-homocysteine <=> DNA-Cytosines + S-adenosyl-L-methionine  (intracellular)
   Genes: BL0564 or BL1473

6. S-Adenosyl-L-methionine:L-homocysteine S-methyltransferase (MNXR2929_i), EC 2.1.1.-, 2.1.1.10
   H(+) + S-adenosyl-L-homocysteine + L-methionine zwitterion <=> homocysteine zwitterion + S-adenosyl-L-methionine  (intracellular)
   Genes: BL0798

7. S-Adenosyl-L-homocysteine hydrolase (MNXR578_i), EC 3.3.1.1
   S-adenosyl-L-homocysteine + H2O <=> homocysteine zwitterion + adenosine  (intracellular)
   Genes: BL1115 or MetaCyc_GI1E_783_MONOMER

8. S-(5-deoxy-D-ribos-5-yl)-L-homocysteine homocysteine-lyase [(4S)-4,5-dihydroxypentan-2,3-dione-forming] (MNXR4623_i), EC 4.4.1.21
   homocysteine zwitterion + (S)-4,5-dihydroxypentane-2,3-dione <=> S-(5-deoxy-D-ribos-5-yl)-L-homocysteine zwitterion  (intracellular)
   Genes: BL1152 or MetaCyc_GI1E_819_MONOMER

9. S-Adenosyl-L-homocysteine homocysteinylribohydrolase (MNXR579_i), EC 3.2.2.9
   adenine + S-(5-deoxy-D-ribos-5-yl)-L-homocysteine zwitterion <=> S-adenosyl-L-homocysteine + H2O  (intracellular)
   Genes: BL0318 or MetaCyc_GI1E_996_MONOMER

10. O4-succinyl-L-homoserine:hydrogen sulfide S-(3-amino-3-carboxypropyl)transferase (MNXR32404_i), EC 2.5.1.-, 2.5.1.48, 4.2.99.9
   O-succinyl-L-homoserinate(1-) + hydrogen sulfide <=> homocysteine zwitterion + succinate(2-)  (intracellular)
   Genes: BL1155

11. O-acetyl-L-homoserine acetate-lyase (L-homocysteine forming) (MNXR14935_i), EC 2.5.1.49
   H(+) + thioredoxin + trioxidosulfanidosulfate(1-) + O-acetyl-L-homoserine zwitterion <=> homocysteine zwitterion + thioredoxin disulfide + acetate + HSO(3)(-)  (intracellular)
   Genes: BL1155 or BL0933

12. O-Acetyl-L-homoserine succinate-lyase (adding cysteine) (MNXR3488_i), EC 2.5.1.48, 2.5.1.49, 4.2.99.9
   H(+) + acetate + L-cystathionine dizwitterion <=> L-cysteine zwitterion + O-acetyl-L-homoserine zwitterion  (intracellular)
   Genes: BL1155

13. O-acetyl-L-homoserine:hydrogen sulfide S-(3-amino-3-carboxypropyl)transferase (MNXR30666_i), EC 2.5.1.49, 4.2.99.10, 4.2.99.8
   O-acetyl-L-homoserine zwitterion + hydrogen sulfide <=> homocysteine zwitterion + acetate  (intracellular)
   Genes: BL0933 or BL1155 or MetaCyc_GI1E_597_MONOMER

14. 5-Methyltetrahydrofolate:L-homocysteine S-methyltransferase (MNXR3495_i), EC 2.1.1.13, 2.1.1.14
   L-methionine zwitterion + (6S)-5,6,7,8-tetrahydrofolate <=> homocysteine zwitterion + 5-methyltetrahydrofolate(2-)  (intracellular)
   Genes: BL0798

15. Trimethylaminoacetate:L-homosysteine S-methyltransferase (MNXR949_i), EC 2.1.1.5
   homocysteine zwitterion + betaine <=> N,N-dimethylglycine zwitterion + L-methionine zwitterion  (intracellular)
   Genes: BL0798

16. N-Formyl-L-methionine amidohydrolase (MNXR7341_i), EC 3.5.1.31
   H2O + N-formyl-L-methioninate <=> formate + L-methionine zwitterion  (intracellular)
   Genes: MetaCyc_GI1E_342_MONOMER

17. Acetyl-CoA:L-homoserine O-acetyltransferase (MNXR3046_i), EC 2.3.1.31
   CoA + O-acetyl-L-homoserine zwitterion <=> acetyl-CoA(4-) + L-homoserine zwitterion  (intracellular)

18. L-Homoserine:NAD+ oxidoreductase (MNXR3044_i), EC 1.1.1.3
   H(+) + NADH(2-) + L-aspartate 4-semialdehyde <=> L-homoserine zwitterion + NAD(+)  (intracellular)
   Genes: BL1274

19. L-homoserine:NADP+ oxidoreductase (MNXR3045_i), EC 1.1.1.3
   H(+) + L-aspartate 4-semialdehyde + NADPH <=> L-homoserine zwitterion + NADP(+)  (intracellular)
   Genes: BL1274 or MetaCyc_GI1E_1488_MONOMER

20. Succinyl-CoA:L-homoserine O-succinyltransferase (MNXR3051_i), EC 2.3.1.46
   CoA + O-succinyl-L-homoserinate(1-) <=> L-homoserine zwitterion + succinyl-CoA(5-)  (intracellular)
   Genes: BL0365

21. L-Aspartate-4-semialdehyde:NADP+ oxidoreductase (phosphorylating) (MNXR832_i), EC 1.2.1.11
   H(+) + 4-phosphonato-L-aspartic acid(2-) + NADPH <=> L-aspartate 4-semialdehyde + NADP(+) + phosphate  (intracellular)
   Genes: BL0492 or MetaCyc_GI1E_1170_MONOMER

22. 3-Mercaptolactate:NAD+ oxidoreductase (MNXR31849_i), EC 1.1.1.27
   H(+) + NADH(2-) + 3-mercaptopyruvate <=> NAD(+) + 3-Mercaptolactate  (intracellular)
   Genes: BL0710 or BL1308

23. L-cystathionine cysteine-lyase (deaminating; 2-oxobutanoate-forming) (MNXR1358_i), EC 4.4.1.1
   H2O + L-cystathionine dizwitterion <=> NH4(+) + 2-oxobutanoate + L-cysteine zwitterion  (intracellular)
   Genes: BL1559 or MetaCyc_GI1E_1540_MONOMER

24. O-Succinyl-L-homoserine succinate-lyase (deaminating; 2-oxobutanoate-forming) (MNXR4845_i), EC 2.5.1.48, 4.2.99.9
   H(+) + H2O + O-succinyl-L-homoserinate(1-) <=> 2 H(+) + NH4(+) + 2-oxobutanoate + succinate(2-)  (intracellular)
   Genes: BL1155 or MetaCyc_GI1E_822_MONOMER

25. L-Cystine L-Cysteine-lyase (deaminating) (MNXR1351_i), EC 4.4.1.1, 4.4.1.8
   H2O + L-cystine zwitterion <=> NH4(+) + pyruvate + 3-disulfanyl-L-alanine zwitterion  (intracellular)
   Genes: BL0078 or BL1268 or BL1776 or BL1559

26. L-Cysteine hydrogen-sulfide-lyase (deaminating; pyruvate-forming) (MNXR32753_i), EC 4.1.99.1, 4.4.1.1, 4.4.1.8
   H2O + L-cysteine zwitterion <=> H(+) + NH4(+) + pyruvate + hydrogen sulfide  (intracellular)
   Genes: BL0078 or BL1268 or BL1776 or BL1559 or MetaCyc_GI1E_1540_MONOMER

27. O-Succinyl-L-homoserine succinate-lyase (adding cysteine) (MNXR4843_i), EC 2.5.1.48, 4.2.99.9
   H(+) + succinate(2-) + L-cystathionine dizwitterion <=> L-cysteine zwitterion + O-succinyl-L-homoserinate(1-)  (intracellular)
   Genes: BL1155 or MetaCyc_GI1E_822_MONOMER

28. L-cysteine:2-oxoglutarate aminotransferase (MNXR1357_i), EC 2.6.1.1
   2-oxoglutarate + L-cysteine zwitterion <=> 3-mercaptopyruvate + glutamate(1-)  (intracellular)
   Genes: BL0783

29. L-Cysteine:2-oxoglutarate aminotransferase (MNXR30967_i), EC 2.6.1.1, 2.6.1.3
   2-oxoglutarate + L-cysteine zwitterion <=> 3-mercaptopyruvate + L-glutamate  (intracellular)
   Genes: BL0783

30. L-cysteate:2-oxoglutarate aminotransferase (MNXR31786_i), EC 2.6.1.1
   2-oxoglutarate + L-cysteate(1-) <=> 3-sulfonatopyruvate(2-) + L-glutamate  (intracellular)
   Genes: BL0783 or MetaCyc_GI1E_1301_MONOMER or MetaCyc_GI1E_1726_MONOMER or MetaCyc_GI1E_449_MONOMER or MetaCyc_GI1E_1500_MONOMER

31. 3-sulfino-L-alanine:2-oxoglutarate aminotransferase (MNXR54915_i), EC 2.6.1.-, 2.6.1.1
   2-oxoglutarate + 3-sulfino-L-alanine <=> 3-sulfinyl-pyruvate + L-glutamate  (intracellular)
   Genes: BL0783

32. L-Serine hydro-lyase (MNXR4815_i), EC 4.3.1.17
   2-aminoacrylic acid + H2O <=> L-serine  (intracellular)
   Genes: BL1017

33. ATP:L-aspartate 4-phosphotransferase (MNXR861_i), EC 2.7.2.4
   ATP + L-aspartate(1-) <=> 4-phosphonato-L-aspartic acid(2-) + ADP  (intracellular)
   Genes: BL0493 or BL0494 or MetaCyc_GI1E_1171_MONOMER or MetaCyc_GI1E_1172_MONOMER

34. Methylthioadenosine methylthioribohydrolase (MNXR55735_i), EC 3.2.2.16, 3.2.2.9
   adenine + 5-S-methyl-5-thio-alpha-D-ribofuranose <=> 5'-S-methyl-5'-thioadenosine + H2O  (intracellular)
   Genes: BL0318 or MetaCyc_GI1E_996_MONOMER

35. 5-Methylthio-5-deoxy-D-ribose-1-phosphate ketol-isomerase (MNXR3650_i), EC 5.3.1.23
   S-methyl-5-thio-alpha-D-ribose 1-phosphate(2-) <=> S-methyl-5-thio-D-ribulose 1-phosphate(2-)  (intracellular)